Alanine and Aspartate Metabolism in an organism or community that the file does not name
Subsystem of Skeletal Muscle ['T1(81446)'] (ACabbia/tissueModels-distance), a genome-scale metabolic model of an organism or community that the file does not name. It holds 9 reactions and 11 genes.
The model file names no subsystems; reactions are grouped by the subsystem or pathway that their identifiers have in BiGG, VMH, KEGG or MetaCyc, so a group may be only a fragment of its pathway.

1. alanine-glyoxylate transaminase (irreversible), mitochondrial (AGTim), EC 2.6.1.44
   L-alanine + glyoxylate -> glycine + pyruvate  (mitochondrion)
   Genes: HGNC:14404 or HGNC:14412

2. alanine-glyoxylate transaminase (irreversible), (peroxisomal) (AGTix), EC 2.6.1.44
   L-alanine + glyoxylate -> glycine + pyruvate  (peroxisome)
   Genes: HGNC:341

3. L-asparaginase (mitochondrial) (ASNNm), EC 3.5.1.1, 3.5.1.38, 3.5.5.4
   L-asparagine + H2O -> L-aspartate(1-) + ammonium  (mitochondrion)
   Genes: HGNC:16448

4. aspartate N-acetyltransferase, mitochondrial (ASPNATm), EC 2.3.1.17
   acetyl-CoA(4-) + L-aspartate(1-) -> N-acetyl-L-aspartate(2-) + coenzyme A(4-) + H+  (mitochondrion)

5. aspartate transaminase (ASPTAm), EC 2.6.1.1
   2-oxoglutarate(2-) + L-aspartate(1-) <-> L-glutamate(1-) + oxaloacetate(2-)  (mitochondrion)
   Genes: HGNC:4433

6. N-Acetyl-L-aspartate amidohydrolase (NACASPAH), EC 3.5.1.14, 3.5.1.15
   N-acetyl-L-aspartate(2-) + H2O -> acetate + L-aspartate(1-)  (cytoplasm)
   Genes: HGNC:24104 or HGNC:756

7. aspartate transaminase (ASPTA), EC 2.6.1.1
   2-oxoglutarate(2-) + L-aspartate(1-) <-> L-glutamate(1-) + oxaloacetate(2-)  (cytoplasm)
   Genes: HGNC:4432

8. L-alanine transaminase (ALATA_L), EC 2.6.1.2
   2-oxoglutarate(2-) + L-alanine <-> L-glutamate(1-) + pyruvate  (cytoplasm)
   Genes: HGNC:18062 or HGNC:4552

9. 2-Oxoglutaramate amidohydrolase Glutamate metabolism EC:3.5.1.3 (r0085), EC 3.5.1.111
   2-oxoglutaramate + H2O -> 2-oxoglutarate(2-) + ammonium  (cytoplasm)
   Genes: HGNC:29878